Arginine and proline metabolism in an organism or community that the file does not name
Subsystem of C_comes (behzadk/ParaGEM), a genome-scale metabolic model of an organism or community that the file does not name. It holds 22 reactions and 18 genes.
The model file names no subsystems; reactions are grouped by the subsystem or pathway that their identifiers have in BiGG, VMH, KEGG or MetaCyc, so a group may be only a fragment of its pathway.

- N2-Acetyl-L-ornithine + H2O -> Acetate + Ornithine in the cytosol. Acetylornithine deacetylase (EC 3.5.1.16), encoded by EEG90007_1.
- Carbamoyl phosphate + Ornithine <-> L-Citrulline + H+ + Phosphate in the cytosol. Ornithine carbamoyltransferase (EC 2.1.3.3), encoded by EEG90086_1.
- L-Aspartate + ATP + L-Citrulline -> AMP + N(omega)-(L-Arginino)succinate + H+ + Diphosphate in the cytosol. Argininosuccinate synthase (EC 6.3.4.5), encoded by EEG89249_1.
- N(omega)-(L-Arginino)succinate <-> L-Arginine + Fumarate in the cytosol. Argininosuccinate lyase (EC 4.3.2.1), encoded by EEG91315_1.
- L-Arginine + H+ -> Agmatine + CO2 in the cytosol. Arginine decarboxylase (EC 4.1.1.19), encoded by EEG88326_1.
- Agmatine + H2O -> Putrescine + Urea in the cytosol. Agmatinase (EC 3.5.3.11), no gene assigned.
- 2-Oxoglutarate + Putrescine -> 4-Aminobutanal + L-Glutamate in the cytosol. Putrescine Transaminase (EC 2.6.1.82), no gene assigned.
- 4-Aminobutanal + H2O + NAD+ -> 4-Aminobutanoate + 2 H+ + NADH in the cytosol. Aminobutyraldehyde dehydrogenase (EC 1.2.1.3), encoded by EEG89511_1.
- 4-Aminobutanoate + 2-Oxoglutarate -> L-Glutamate + Succinic semialdehyde in the cytosol. 4-aminobutyrate transaminase (EC 2.6.1.19), no gene assigned.
- Acetyl-CoA + L-Glutamate -> N-Acetyl-L-glutamate + CoA + H+ in the cytosol. N-acetylglutamate synthase (EC 2.3.1.1), encoded by EEG89260_1 or EEG89261_1.
- N-Acetyl-L-glutamate + ATP -> N-Acetyl-L-glutamyl 5-phosphate + ADP in the cytosol. Acetylglutamate kinase (EC 2.7.2.8), encoded by EEG89262_1.
- N-Acetyl-L-glutamate 5-semialdehyde + NADP+ + Phosphate <-> N-Acetyl-L-glutamyl 5-phosphate + H+ + NADPH in the cytosol. N-acetyl-g-glutamyl-phosphate reductase (EC 1.2.1.38), encoded by EEG89258_1.
- N2-Acetyl-L-ornithine + 2-Oxoglutarate <-> N-Acetyl-L-glutamate 5-semialdehyde + L-Glutamate in the cytosol. Acetylornithine transaminase (EC 2.6.1.11), encoded by EEG89263_1 or EEG90730_1.
- N-Acetyl-L-glutamate 5-semialdehyde + H2O -> Acetate + L-Glutamate 5-semialdehyde in the cytosol. N-acetylornithine deacetylase, encoded by EEG90007_1.
- L-Glutamate 5-semialdehyde -> 1-Pyrroline-5-carboxylate + H+ + H2O in the cytosol. L-glutamate 5-semialdehyde dehydratase (spontaneous), spontaneous (no gene).
- 1-Pyrroline-5-carboxylate + 2 H2O + NAD+ -> L-Glutamate + H+ + NADH in the cytosol. 1-pyrroline-5-carboxylate dehydrogenase (EC 1.5.1.12), encoded by EEG89024_1.
- ATP + L-Glutamate -> ADP + L-Glutamate 5-phosphate in the cytosol. Glutamate 5-kinase (EC 2.7.2.11), encoded by EEG89252_1.
- L-Glutamate 5-phosphate + H+ + NADPH -> L-Glutamate 5-semialdehyde + NADP+ + Phosphate in the cytosol. Glutamate-5-semialdehyde dehydrogenase (EC 1.2.1.41), encoded by EEG89253_1.
- Ornithine -> Ammonium + L-Proline in the cytosol. Ornithine cyclodeaminase (EC 4.3.1.12), encoded by EEG90474_1.
- H+ + Ornithine -> CO2 + Putrescine in the cytosol. Ornithine Decarboxylase (EC 4.1.1.17), encoded by EEG88326_1.
- 2-Oxoglutarate + Ornithine -> L-Glutamate + L-Glutamate 5-semialdehyde in the cytosol. Ornithine transaminase (EC 2.6.1.13), encoded by EEG89263_1.
- 2 ATP + L-Glutamine + H2O + Bicarbonate -> 2 ADP + Carbamoyl phosphate + L-Glutamate + 2 H+ + Phosphate in the cytosol. Carbamoyl-phosphate synthase (glutamine-hydrolysing) (EC 6.3.5.5), encoded by EEG89597_1 and EEG89598_1.

Genes: EEG89511_1, EEG89262_1, EEG89260_1, EEG89261_1, EEG90007_1, EEG89263_1, EEG90730_1, EEG89258_1, EEG88326_1, EEG91315_1, EEG89249_1, EEG89597_1, EEG89598_1, EEG89253_1, EEG89252_1, EEG90086_1, EEG90474_1, EEG89024_1